Pathway: Protein export - Gardnerella vaginalis ATCC 14019
KEGG pathway gvg03060
Organism: Gardnerella vaginalis ATCC 14019 (Prokaryotes > Bacteria > Actinomycetota > Gardnerella)
The steps and any description are KEGG's general ones. This genome's genes are matched to them by orthology.
Class: Genetic Information Processing > Folding, sorting and degradation

## Genes
secY (HMPREF0421_21263): preprotein translocase, SecY subunit [K03076]
secE (HMPREF0421_20326): preprotein translocase, SecE subunit [K03073]
secG (HMPREF0421_20769): preprotein translocase, SecG subunit [K03075]
yajC (HMPREF0421_20855): preprotein translocase, YajC subunit [K03210]
HMPREF0421_20123: membrane protein insertase, YidC/Oxa1 family [K03217]
secA (HMPREF0421_20599): preprotein translocase, SecA subunit [K03070; EC 7.4.2.8]
ffh (HMPREF0421_21139): signal recognition particle protein [K03106; EC 3.6.5.4]
HMPREF0421nc20004: Bacterial signal recognition particle RNA [K01983]
ftsY (HMPREF0421_20095): signal recognition particle-docking protein FtsY [K03110]
lepB (HMPREF0421_21217): signal peptidase I [K03100; EC 3.4.21.89]
lspA (HMPREF0421_20517): signal peptidase II [K03101; EC 3.4.23.36]
